One subsystem of AGORA2 Propionibacterium acidifaciens DSM 21887, a genome-scale metabolic model of Propionibacterium acidifaciens DSM 21887, version 2.01: 5 reactions and 3 genes.
Reactions are grouped by the subsystem they have in other AGORA2 strains.

1. N-acetylglutamate synthase, EC 2.3.1.1
   Acetyl-CoA + L-glutamate → N-acetyl-L-glutamate(2-) + CoA + H+  (cytoplasm)
   Genes: K336_RS0105670
   MetaNetX MNXR30582

2. N-acetyl-g-glutamyl-phosphate reductase, EC 1.2.1.38
   2-acetamido-5-oxopentanoate + NADP+ + phosphate ⇌ N-acetyl-L-gamma-glutamyl phosphate(3-) + H+ + NADPH  (cytoplasm)
   Genes: K336_RS0105675
   MetaNetX MNXR571

3. L-Glutamate 5-Semialdehyde Dehydratase (Spontaneous)
   L-Glutamate 5-semialdehyde → 1-Pyrroline-5-carboxylate + H2O + H+  (cytoplasm)
   Rhea 28237; KEGG R03314; MetaNetX MNXR99897

4. ornithine carbamoyltransferase, EC 2.1.3.3
   Carbamoyl phosphate + Ornithine ⇌ L-citrulline + H+ + phosphate  (cytoplasm)
   Genes: K336_RS0103550
   MetaNetX MNXR51003

5. Ornithine Decarboxylase, EC 4.1.1.17
   H+ + Ornithine → CO2 + Putrescine  (cytoplasm)
   Rhea 22967; KEGG R00670; MetaNetX MNXR102209

Subsystem: Urea cycle